Metabolite Repair in an organism or community that the file does not name
Subsystem of SRR9274614.asm1 (Gibbons-Lab/2021_microbiome_course_data), a genome-scale metabolic model of an organism or community that the file does not name. It holds 8 reactions and 2 genes.
The model file names no subsystems; reactions are grouped by the subsystem or pathway that their identifiers have in BiGG, VMH, KEGG or MetaCyc, so a group may be only a fragment of its pathway.

reaction | equation | compartment | EC | gene rule | PMID
NADHHR: NADH hydratase | H2O + NADH -> (R)-NADHX | cytosol | - | k141_42_90 (can also be spontaneous) | -
NADHXE: NADHX epimerase | Adenosine 5'-(3-{5-[(2S)-5-carbamoyl-2-hydroxy-3,4-dihydropyridin-1-yl]-5-deoxy-?-D-ribofuranosyl} dihydrogen diphosphate) <-> (R)-NADHX | cytosol | - | k141_111_42 | -
NADHHS: NADH hydratase | H2O + NADH -> Adenosine 5'-(3-{5-[(2S)-5-carbamoyl-2-hydroxy-3,4-dihydropyridin-1-yl]-5-deoxy-?-D-ribofuranosyl} dihydrogen diphosphate) | cytosol | - | k141_42_90 (can also be spontaneous) | -
NADHXD: NADHX dehydratase | ADP + Adenosine 5'-(3-{5-[(2S)-5-carbamoyl-2-hydroxy-3,4-dihydropyridin-1-yl]-5-deoxy-?-D-ribofuranosyl} dihydrogen diphosphate) -> AMP + H+ + NADH + Phosphate | cytosol | - | k141_111_42 | -
NADPHHR: NADPH hydratase | H2O + NADPH -> (R)-NADPHX | cytosol | - | k141_42_90 (can also be spontaneous) | -
NADPHXE: NADPHX epimerase | (R)-NADPHX <-> (S)-NADPHX | cytosol | - | k141_111_42 | -
NADPHXD: NADPHX dehydratase | ADP + (S)-NADPHX -> AMP + H+ + NADPH + Phosphate | cytosol | - | k141_111_42 | -
NADPHHS: NADPH hydratase | H2O + NADPH -> (S)-NADPHX | cytosol | - | k141_42_90 (can also be spontaneous) | -